A KEGG organism pathway
Organism: Haemophilus influenzae 10810 (serotype b) (Prokaryotes > Bacteria > other Gammaproteobacteria > Haemophilus)
Derived from the reference map by orthology, which does not show that the pathway is active here.

[Reaction sequence 1]
(1) Pyruvate => (S)-2-Acetolactate. (S)-2-Acetolactate + CO2 <=> 2 Pyruvate (R00226, EC 2.2.1.6). Catalysed by acetolactate synthase I/II/III large subunit: HIB_17670; acetolactate synthase I/III small subunit: HIB_17660.
(2) (S)-2-Acetolactate <=> 3-Hydroxy-3-methyl-2-oxobutanoic acid (R05071, EC 1.1.1.86). Catalysed by ketol-acid reductoisomerase: HIB_08120.
(3) 3-Hydroxy-3-methyl-2-oxobutanoic acid => (R)-2,3-Dihydroxy-3-methylbutanoate. (R)-2,3-Dihydroxy-3-methylbutanoate + NADP+ <=> 3-Hydroxy-3-methyl-2-oxobutanoic acid + NADPH + H+ (R04440, EC 1.1.1.86). Catalysed by ketol-acid reductoisomerase: HIB_08120.
  Alternative to steps 2-3: (S)-2-Acetolactate => (R)-2,3-Dihydroxy-3-methylbutanoate. (R)-2,3-Dihydroxy-3-methylbutanoate + NADP+ <=> (S)-2-Acetolactate + NADPH + H+ (R04439, EC 1.1.1.86). Catalysed by ketol-acid reductoisomerase: HIB_08120.
(4) (R)-2,3-Dihydroxy-3-methylbutanoate => 3-Methyl-2-oxobutanoic acid. (R)-2,3-Dihydroxy-3-methylbutanoate <=> 3-Methyl-2-oxobutanoic acid + H2O (R04441, EC 4.2.1.9). Catalysed by dihydroxy-acid dehydratase: HIB_08710.
(5) 3-Methyl-2-oxobutanoic acid <=> L-Valine. L-Valine + 2-Oxoglutarate <=> 3-Methyl-2-oxobutanoic acid + L-Glutamate (R01214, EC 2.6.1.42). Catalysed by branched-chain amino acid aminotransferase: HIB_13510.
(6) New starting compound: 2-Oxobutanoate => (S)-2-Aceto-2-hydroxybutanoate. Pyruvate + 2-Oxobutanoate <=> (S)-2-Aceto-2-hydroxybutanoate + CO2 (R08648, EC 2.2.1.6). Catalysed by acetolactate synthase I/II/III large subunit: HIB_17670; acetolactate synthase I/III small subunit: HIB_17660.
(7) (S)-2-Aceto-2-hydroxybutanoate <=> (R)-3-Hydroxy-3-methyl-2-oxopentanoate (R05069, EC 1.1.1.86). Catalysed by ketol-acid reductoisomerase: HIB_08120.
(8) (R)-3-Hydroxy-3-methyl-2-oxopentanoate => (R)-2,3-Dihydroxy-3-methylpentanoate. (R)-2,3-Dihydroxy-3-methylpentanoate + NADP+ <=> (R)-3-Hydroxy-3-methyl-2-oxopentanoate + NADPH + H+ (R05068, EC 1.1.1.86). Catalysed by ketol-acid reductoisomerase: HIB_08120.
(9) (R)-2,3-Dihydroxy-3-methylpentanoate => (S)-3-Methyl-2-oxopentanoic acid. (R)-2,3-Dihydroxy-3-methylpentanoate <=> (S)-3-Methyl-2-oxopentanoic acid + H2O (R05070, EC 4.2.1.9). Catalysed by dihydroxy-acid dehydratase: HIB_08710.
(10) (S)-3-Methyl-2-oxopentanoic acid <=> L-Isoleucine. L-Isoleucine + 2-Oxoglutarate <=> (S)-3-Methyl-2-oxopentanoic acid + L-Glutamate (R02199, EC 2.6.1.42). Catalysed by branched-chain amino acid aminotransferase: HIB_13510.

[Reaction sequence 2]
(1) 3-Methyl-2-oxobutanoic acid + Acetyl-CoA => alpha-Isopropylmalate. alpha-Isopropylmalate + CoA <=> Acetyl-CoA + 3-Methyl-2-oxobutanoic acid + H2O (R01213, EC 2.3.3.13). Catalysed by 2-isopropylmalate synthase: HIB_11260.
(2) alpha-Isopropylmalate => (2R,3S)-3-Isopropylmalate. alpha-Isopropylmalate <=> 2-Isopropylmaleate + H2O (R03968, EC 4.2.1.33). Catalysed by 3-isopropylmalate/(R)-2-methylmalate dehydratase large subunit: HIB_11280; 3-isopropylmalate/(R)-2-methylmalate dehydratase small subunit: HIB_11290. Then: (2R,3S)-3-Isopropylmalate <=> 2-Isopropylmaleate + H2O (R04001, EC 4.2.1.33). Catalysed by 3-isopropylmalate/(R)-2-methylmalate dehydratase large subunit: HIB_11280; 3-isopropylmalate/(R)-2-methylmalate dehydratase small subunit: HIB_11290.
(3) (2R,3S)-3-Isopropylmalate => 4-Methyl-2-oxopentanoate. (2R,3S)-3-Isopropylmalate + NAD+ <=> (2S)-2-Isopropyl-3-oxosuccinate + NADH + H+ (R04426, EC 1.1.1.85). Catalysed by 3-isopropylmalate dehydrogenase: HIB_11270. Then: 4-Methyl-2-oxopentanoate + CO2 <=> (2S)-2-Isopropyl-3-oxosuccinate (R01652). Non-enzymatic.

[Reaction sequence 3 (genes listed for only part of it)]
(1) Pyruvate => (R)-2-Methylmalate. Reaction R07399. No gene is listed for this step.
(2) (R)-2-Methylmalate => 2-Methylmaleate. (R)-2-Methylmalate <=> 2-Methylmaleate + H2O (R03896, EC 4.2.1.35). Catalysed by 3-isopropylmalate/(R)-2-methylmalate dehydratase large subunit: HIB_11280; 3-isopropylmalate/(R)-2-methylmalate dehydratase small subunit: HIB_11290.
(3) 2-Methylmaleate => D-erythro-3-Methylmalate. 2-Methylmaleate + H2O <=> D-erythro-3-Methylmalate (R03898, EC 4.2.1.35). Catalysed by 3-isopropylmalate/(R)-2-methylmalate dehydratase large subunit: HIB_11280; 3-isopropylmalate/(R)-2-methylmalate dehydratase small subunit: HIB_11290.
(4) D-erythro-3-Methylmalate => 2-Oxobutanoate. 2-Oxobutanoate + CO2 + NADH + H+ <=> D-erythro-3-Methylmalate + NAD+ (R00994, EC 1.1.1.85). Catalysed by 3-isopropylmalate dehydrogenase: HIB_11270.

[Further reactions]
  4-Phospho-L-aspartate => L-Aspartate 4-semialdehyde. L-Aspartate 4-semialdehyde + Orthophosphate + NADP+ <=> 4-Phospho-L-aspartate + NADPH + H+ (R02291, EC 1.2.1.11). Catalysed by aspartate-semialdehyde dehydrogenase: HIB_07740.
  L-Aspartate 4-semialdehyde => L-2,4-Diaminobutanoate. L-Glutamate + L-Aspartate 4-semialdehyde <=> 2-Oxoglutarate + L-2,4-Diaminobutanoate (R06977, EC 2.6.1.76). Catalysed by diaminobutyrate-2-oxoglutarate transaminase: HIB_10880.
  2-Oxoglutarate <=> L-Glutamate. L-Alanine + 2-Oxoglutarate <=> Pyruvate + L-Glutamate (R00258, EC 2.6.1.2). Catalysed by alanine-synthesizing transaminase: HIB_04030.
  Links 2-Oxoglutarate + L-Phenylalanine and L-Glutamate + Phenylpyruvate. L-Phenylalanine + 2-Oxoglutarate <=> Phenylpyruvate + L-Glutamate (R00694, EC 2.6.1.1). Catalysed by aspartate aminotransferase: HIB_17970.
  Links 2-Oxoglutarate + L-Tyrosine and L-Glutamate + 3-(4-Hydroxyphenyl)pyruvate. L-Tyrosine + 2-Oxoglutarate <=> 3-(4-Hydroxyphenyl)pyruvate + L-Glutamate (R00734, EC 2.6.1.1). Catalysed by aspartate aminotransferase: HIB_17970.
  2-Oxoglutarate => Succinyl-CoA. 2-Oxoglutarate + CoA + NAD+ <=> Succinyl-CoA + CO2 + NADH + H+ (R08549, EC 1.2.1.105). Catalysed by 2-oxoglutarate dehydrogenase E1 component: HIB_18410; dihydrolipoyl dehydrogenase: HIB_13890; 2-oxoglutarate dehydrogenase E2 component (dihydrolipoamide succinyltransferase): HIB_18400.
  2-Oxoadipate => Glutaryl-CoA. 2-Oxoadipate + CoA + NAD+ <=> Glutaryl-CoA + CO2 + NADH + H+ (R01933, EC 1.2.1.-). Catalysed by dihydrolipoyl dehydrogenase: HIB_13890; 2-oxoglutarate dehydrogenase E2 component (dihydrolipoamide succinyltransferase): HIB_18400.
  Pyruvate => Acetyl-CoA. Pyruvate + CoA + NAD+ <=> Acetyl-CoA + CO2 + NADH + H+ (R00209, EC 1.2.1.104). Catalysed by pyruvate dehydrogenase E1 component: HIB_13910; dihydrolipoyl dehydrogenase: HIB_13890; pyruvate dehydrogenase E2 component (dihydrolipoyllysine-residue acetyltransferase): HIB_13900.
  3-Methyl-2-oxobutanoic acid => 2-Methylpropanoyl-CoA. 3-Methyl-2-oxobutanoic acid + CoA + NAD+ <=> 2-Methylpropanoyl-CoA + CO2 + NADH + H+ (R01210, EC 1.2.1.25). Catalysed by dihydrolipoyl dehydrogenase: HIB_13890.
  2-Oxobutanoate <=> (S)-2-Aminobutanoate. (S)-2-Aminobutanoate + 2-Oxoglutarate <=> 2-Oxobutanoate + L-Glutamate (R10991, EC 2.6.1.42). Catalysed by branched-chain amino acid aminotransferase: HIB_13510.
  (S)-3-Methyl-2-oxopentanoic acid => (S)-2-Methylbutanoyl-CoA. (S)-3-Methyl-2-oxopentanoic acid + CoA + NAD+ <=> (S)-2-Methylbutanoyl-CoA + CO2 + NADH + H+ (R03171, EC 1.2.1.25). Catalysed by dihydrolipoyl dehydrogenase: HIB_13890.
  Oxaloacetate <=> L-Aspartate. L-Aspartate + 2-Oxoglutarate <=> Oxaloacetate + L-Glutamate (R00355, EC 2.6.1.1). Catalysed by aspartate aminotransferase: HIB_17970.
  alpha-Isopropylmalate => (2R,3S)-3-Isopropylmalate. (2R,3S)-3-Isopropylmalate <=> alpha-Isopropylmalate (R10170, EC 4.2.1.33). Catalysed by 3-isopropylmalate/(R)-2-methylmalate dehydratase large subunit: HIB_11280; 3-isopropylmalate/(R)-2-methylmalate dehydratase small subunit: HIB_11290.
  (2R,3S)-3-Isopropylmalate => 4-Methyl-2-oxopentanoate. (2R,3S)-3-Isopropylmalate + NAD+ <=> 4-Methyl-2-oxopentanoate + CO2 + NADH + H+ (R10052, EC 1.1.1.85). Catalysed by 3-isopropylmalate dehydrogenase: HIB_11270.
  4-Methyl-2-oxopentanoate <=> L-Leucine. L-Leucine + 2-Oxoglutarate <=> 4-Methyl-2-oxopentanoate + L-Glutamate (R01090, EC 2.6.1.42). Catalysed by branched-chain amino acid aminotransferase: HIB_13510.
  4-Methyl-2-oxopentanoate => 3-Methylbutanoyl-CoA. 4-Methyl-2-oxopentanoate + CoA + NAD+ <=> 3-Methylbutanoyl-CoA + CO2 + NADH + H+ (R01651, EC 1.2.1.25). Catalysed by dihydrolipoyl dehydrogenase: HIB_13890.
  2-(2'-Methylthio)ethylmalic acid <=> 3-(2'-Methylthio)ethylmalic acid (R08620, EC 4.2.1.170). Catalysed by 3-isopropylmalate/(R)-2-methylmalate dehydratase large subunit: HIB_11280.
  Links 2-Oxo-5-methylthiopentanoic acid and Homomethionine. 2-Oxo-5-methylthiopentanoic acid + L-Amino acid <=> Homomethionine + 2-Oxo acid (R08622, EC 2.6.1.-). Catalysed by branched-chain amino acid aminotransferase: HIB_13510.
  2-(3'-Methylthio)propylmalic acid <=> 3-(3'-Methylthio)propylmalic acid (R08624, EC 4.2.1.170). Catalysed by 3-isopropylmalate/(R)-2-methylmalate dehydratase large subunit: HIB_11280.
  Links 2-Oxo-6-methylthiohexanoic acid and Dihomomethionine. 2-Oxo-6-methylthiohexanoic acid + L-Amino acid <=> Dihomomethionine + 2-Oxo acid (R08626, EC 2.6.1.-). Catalysed by branched-chain amino acid aminotransferase: HIB_13510.
  2-(4'-Methylthio)butylmalic acid <=> 3-(4'-Methylthio)butylmalic acid (R08628, EC 4.2.1.170). Catalysed by 3-isopropylmalate/(R)-2-methylmalate dehydratase large subunit: HIB_11280.
  2-(5'-Methylthio)pentylmalic acid <=> 3-(5'-Methylthio)pentylmalic acid (R08634, EC 4.2.1.170). Catalysed by 3-isopropylmalate/(R)-2-methylmalate dehydratase large subunit: HIB_11280.
  2-(6'-Methylthio)hexylmalic acid <=> 3-(6'-Methylthio)hexylmalic acid (R08641, EC 4.2.1.170). Catalysed by 3-isopropylmalate/(R)-2-methylmalate dehydratase large subunit: HIB_11280.
  2-(7'-Methylthio)heptylmalic acid <=> 3-(7'-Methylthio)heptylmalic acid (R08645, EC 4.2.1.170). Catalysed by 3-isopropylmalate/(R)-2-methylmalate dehydratase large subunit: HIB_11280.

The pathway described above: 2-Oxocarboxylic acid metabolism - Haemophilus influenzae 10810 (serotype b)
KEGG pathway hiu01210
Class: Pathway map

[Modules complete in this genome]
  Valine/isoleucine biosynthesis, pyruvate => valine / 2-oxobutanoate => isoleucine (M00019)
  Citrate cycle, second carbon oxidation, 2-oxoglutarate => oxaloacetate (M00011)
  Leucine biosynthesis, 2-oxoisovalerate => 2-oxoisocaproate (M00432)
  Pyruvate oxidation, pyruvate => acetyl-CoA (M00307)
